Vitamin B6 metabolism in Campylobacter jejuni 32488
Subsystem of 1338035.3 (emmamglass/PATHGENN), a genome-scale metabolic model of Campylobacter jejuni 32488. It holds 8 reactions and 6 genes.
The model file names no subsystems; reactions are grouped by the subsystem or pathway that their identifiers have in BiGG, VMH, KEGG or MetaCyc, so a group may be only a fragment of its pathway.
Gene identifiers with a prefix, such as cjz:M635_01890, appear to be sequence matches in KEGG and can belong to other species.

1. NAD-dependent threonine 4-phosphate dehydrogenase (rxn03951_c), EC 1.1.1.262
   4-(Phosphonooxy)-threonine + NAD <-> 2-Amino-3-oxo-4-phosphonooxybutyrate + NADH + H+  (cytosol)
   Genes: cjz:M635_01890 or rhj:HZY79_12550

2. rxn05116 (rxn05116_c)
   H+ + 2-Amino-3-oxo-4-phosphonooxybutyrate -> 3-Amino-2-oxopropyl phosphate + CO2  (cytosol)
   Genes: cjz:M635_01890 or rhj:HZY79_12550

3. pyridoxine 5'-phosphate synthase (rxn04070_c), EC 2.6.99.2
   3-Amino-2-oxopropyl phosphate + 1-deoxy-D-xylulose5-phosphate -> Pyridoxine phosphate + 2 H2O + Phosphate + H+  (cytosol)
   Genes: cjl:PJ17_06325

4. 2.7.1.35 (Plastidal) (rxn38692_c), EC 2.7.1.-
   Pyridoxol + ATP <-> ADP + H+ + Pyridoxine phosphate  (cytosol)
   Genes: rsk:RSKD131_0231

5. Rxnbwi-11.D (rxn38691_c), EC 2.7.1.35
   Pyridoxal + ATP <-> Pyridoxal phosphate + ADP + H+  (cytosol)
   Genes: rsk:RSKD131_0231

6. 2.7.1.35 (Plastidal) (rxn38694_c)
   PM + ATP <-> Pyridoxamine phosphate + ADP + H+  (cytosol)
   Genes: rsk:RSKD131_0231

7. O-Phospho-4-hydroxy-L-threonine phospho-lyase (adding water) (rxn03446_c), EC 4.2.3.1
   H2O + 4-(Phosphonooxy)-threonine -> 4-Hydroxy-L-threonine + Phosphate  (cytosol)
   Genes: cje:Cj0812

8. O-Phospho-4-hydroxy-L-threonine:2-oxoglutarate aminotransferase (rxn03445_c), EC 2.6.1.52
   4-(Phosphonooxy)-threonine + 2-Oxoglutarate <-> 2-Oxo-3-hydroxy-4-phosphobutanoate + L-Glutamate  (cytosol)
   Genes: cje:Cj0326